Organism: Rattus norvegicus
Category: Metabolic

Summary
A triglyceride (TG, triacylglycerol, TAG, or triacylglyceride) is an ester derived from glycerol and three fatty acids. Triglycerides are the main constituents of body fat in humans and other animals, as well as vegetable fat. They are also present in the blood to enable the bidirectional transference of adipose fat and blood glucose from the liver, and are a major component of human skin oils (Wikipedia). De novo biosynthesis of triglycerides is also known as the phosphatidic acid pathway, and it is mainly associated with the liver and adipose tissue. All membrane-localized enzymes are coloured dark green in the image. First, dihydroxyacetone phosphate (or glycerone phosphate) from glycolysis is used by the cytosolic enzyme glycerol-3-phosphate dehydrogenase [NAD(+)] to synthesize sn-glycerol 3-phosphate. Second, the mitochondrial outer membrane enzyme glycerol-3-phosphate acyltransferase esterifies an acyl-group to the sn-1 position of sn-glycerol 3-phosphate to form 1-acyl-sn-glycerol 3-phosphate (lysophosphatidic acid or LPA). The next three steps are localized to the endoplasmic reticulum membrane. The enzyme 1-acyl-sn-glycerol-3-phosphate acyltransferase converts LPA into phosphatidic acid (1,2-diacyl-sn-glycerol 3-phosphate) by esterifying an acyl-group to the sn-2 position of the glycerol backbone. Next, magnesium-dependent phosphatidate phosphatase catalyzes the conversion of phosphatidic acid into diacylglycerol. Last, the enzyme diacylglycerol O-acyltransferase synthesizes triacylglycerol from diacylglycerol and a fatty acyl-CoA.

Proteins
Glycerol-3-phosphate dehydrogenase [NAD(+)] (Gpd1l, D3ZAP9); Glycerol-3-phosphate acyltransferase 2, mitochondrial (Gpat2, D3ZI76); 1-acylglycerol-3-phosphate O-acyltransferase 1; Lipin 2; Diacylglycerol O-acyltransferase 1 (Dgat1, Q9ERM3)

Metabolites
Coenzyme A; DG(18:1(9Z)/18:2(9Z,12Z)/0:0); Dihydroxyacetone phosphate; Erucoyl-CoA; Glycerol 3-phosphate; Hydrogen Ion; LPA(18:1(9Z)/0:0); Linoleoyl-CoA; NAD; NADH; Oleoyl-CoA; PA(18:1(9Z)/18:2(9Z,12Z)); Phosphate; TG(18:1(9Z)/18:2(9Z,12Z)/22:1(13Z)); Water

Reactions
1. NADH + Dihydroxyacetone phosphate + Hydrogen Ion => NAD + Glycerol 3-phosphate; enzyme: Glycerol-3-phosphate dehydrogenase [NAD(+)], cytoplasmic (Gpd1l)
2. Oleoyl-CoA + Glycerol 3-phosphate => Coenzyme A + LPA(18:1(9Z)/0:0); enzyme: Glycerol-3-phosphate acyltransferase 2, mitochondrial (Gpat2)
3. Transport: LPA(18:1(9Z)/0:0) [Mitochondrial Outer Membrane] => LPA(18:1(9Z)/0:0) [Endoplasmic Reticulum Membrane]
4. Linoleoyl-CoA + LPA(18:1(9Z)/0:0) => Coenzyme A + PA(18:1(9Z)/18:2(9Z,12Z)); enzyme: 1-acylglycerol-3-phosphate O-acyltransferase 1
5. Water + PA(18:1(9Z)/18:2(9Z,12Z)) => DG(18:1(9Z)/18:2(9Z,12Z)/0:0) + Phosphate; enzyme: Lipin 2
6. DG(18:1(9Z)/18:2(9Z,12Z)/0:0) + Erucoyl-CoA => Coenzyme A + TG(18:1(9Z)/18:2(9Z,12Z)/22:1(13Z)); enzyme: Diacylglycerol O-acyltransferase (Dgat1)

Linked pathways
Glycolysis via Dihydroxyacetone phosphate

Pathway: De Novo Triacylglycerol Biosynthesis TG(18:1(9Z)/18:2(9Z,12Z)/22:1(13Z)) (SMP0090433, PW091453)